universe_cyanobacteria (cdanielmachado/carveme): Redox Metabolism
Organism: an organism or community that the file does not name
15 reactions.
The model file names no subsystems; reactions are grouped by the subsystem or pathway that their identifiers have in BiGG, VMH, KEGG or MetaCyc, so a group may be only a fragment of its pathway.

1. BMNMSHS
   Bimane + Mycothiol (reduced) → Bimane conjugated mycothiol (mtb) + 2 H+  (cytosol)

2. Cys-1D-myo-inositol 2-deoxy-D-glucopyranoside synthase (CIGAMS)
   ATP + L-Cysteine + 1D-myo-inositol 2-deoxy-D-glucopyranoside → AMP + Cys-1D-myo-inositol 2-deoxy-D-glucopyranoside + 2 H+ + Diphosphate  (cytosol)

3. CYTBD2
   2 H+ [cytosol] + Menaquinol 8 [cytosol] + 0.5 O2 [cytosol] → H2O [cytosol] + 2 H+ [extracellular space] + Menaquinone 8 [cytosol]

4. FETRANS
   Iron(II) mycobactin T ⇌ Fe2+ + Mycobactin T  (cytosol)

5. MYCTR
   2 Mycothiol (reduced) + Nicotinamide adenine dinucleotide phosphate ⇌ H+ + Mycothiol (oxidized - dimer) + Nicotinamide adenine dinucleotide phosphate - reduced  (cytosol)

6. MYCTR2
   Oxidized glutathione + 2 Mycothiol (reduced) → 2 Reduced glutathione + Mycothiol (oxidized - dimer)  (cytosol)

7. Nitronate Monooxygenase (NMO)
   Ethanolamine + Reduced FMN + O2 → Acetaldehyde + FMN C17H19N4O9P + Nitrite + 6 H+  (cytosol)

8. NO
   Nitric oxide + Superoxide anion → Nitrate  (cytosol)

9. Peroxidase (multiple substrates) (PRDX), EC 1.11.1.21, 1.11.1.6, 1.11.1.7
   Hydrogen peroxide + Methanol → Formaldehyde + 2 H2O  (cytosol)

10. Aldehyde dehydrogenase  formaldehyde  NAD (ALDD1), EC 1.2.1.46
   Formaldehyde + H2O + Nicotinamide adenine dinucleotide → Formate + 2 H+ + Nicotinamide adenine dinucleotide - reduced  (cytosol)

11. FORMCOAL
   ATP + Coenzyme A + Formate ⇌ AMP + Formyl-CoA(4-) + Diphosphate  (cytosol)

12. Formyl coa hydrolase (FCOAH2), EC 3.1.2.10
   Formyl-CoA(4-) + H2O → Coenzyme A + Formate + H+  (cytosol)

13. MNXR84814 (SIRA2)
   6 Reduced ferredoxin + 8 H+ + Sulfite → 6 Oxidized ferredoxin + 3 H2O + Hydrogen sulfide  (cytosol)

14. CMCBTFL
   Carboxymycobactin T (R=8 carbon, final carbon is carboxyl group) [cytosol] + Iron (Fe3+) [extracellular space] → Iron(III) chelated carboxymycobactin T (R=8 carbon, final carbon is carboxyl group) [cytosol]

15. CMCBTFU
   Iron(III) chelated carboxymycobactin T (R=8 carbon, final carbon is carboxyl group) → Carboxymycobactin T (R=8 carbon, final carbon is carboxyl group) + Iron (Fe3+) + H+  (cytosol)